One subsystem of Mus musculus (SchroederLabWSU/ecMMU1868-TPS), a genome-scale metabolic model of Mus musculus: 6163 reactions and 291 genes (part 21 of 33).

3454. Transport of AsntyrThr, Extracellular (reversible)
   Asparaginyl-Tyrosyl-Threonine [cytoplasm] + H+ [cytoplasm] => Asparaginyl-Tyrosyl-Threonine [extracellular] + H+ [extracellular]
   Genes: Slc15a1

3455. Transport of AsntyrThr, Extracellular
   Asparaginyl-Tyrosyl-Threonine [extracellular] + H+ [extracellular] => Asparaginyl-Tyrosyl-Threonine [cytoplasm] + H+ [cytoplasm]
   Genes: Slc15a2

3456. Transport of AsntyrThr, Extracellular (reversible)
   Asparaginyl-Tyrosyl-Threonine [cytoplasm] + H+ [cytoplasm] => Asparaginyl-Tyrosyl-Threonine [extracellular] + H+ [extracellular]
   Genes: Slc15a2

3457. Transport of AspAlaArg, Extracellular
   Asparaginyl-Alanyl-Arginine [extracellular] + H+ [extracellular] => Asparaginyl-Alanyl-Arginine [cytoplasm] + H+ [cytoplasm]
   Genes: Slc15a1

3458. Transport of AspAlaArg, Extracellular (reversible)
   Asparaginyl-Alanyl-Arginine [cytoplasm] + H+ [cytoplasm] => Asparaginyl-Alanyl-Arginine [extracellular] + H+ [extracellular]
   Genes: Slc15a1

3459. Transport of AspAlaArg, Extracellular
   Asparaginyl-Alanyl-Arginine [extracellular] + H+ [extracellular] => Asparaginyl-Alanyl-Arginine [cytoplasm] + H+ [cytoplasm]
   Genes: Slc15a2

3460. Transport of AspAlaArg, Extracellular (reversible)
   Asparaginyl-Alanyl-Arginine [cytoplasm] + H+ [cytoplasm] => Asparaginyl-Alanyl-Arginine [extracellular] + H+ [extracellular]
   Genes: Slc15a2

3461. Transport of AspAsnGlu, Extracellular
   Aspartyl-Asparaginyl-Glutamate [extracellular] + H+ [extracellular] => Aspartyl-Asparaginyl-Glutamate [cytoplasm] + H+ [cytoplasm]
   Genes: Slc15a1

3462. Transport of AspAsnGlu, Extracellular (reversible)
   Aspartyl-Asparaginyl-Glutamate [cytoplasm] + H+ [cytoplasm] => Aspartyl-Asparaginyl-Glutamate [extracellular] + H+ [extracellular]
   Genes: Slc15a1

3463. Transport of AspAsnGlu, Extracellular
   Aspartyl-Asparaginyl-Glutamate [extracellular] + H+ [extracellular] => Aspartyl-Asparaginyl-Glutamate [cytoplasm] + H+ [cytoplasm]
   Genes: Slc15a2

3464. Transport of AspAsnGlu, Extracellular (reversible)
   Aspartyl-Asparaginyl-Glutamate [cytoplasm] + H+ [cytoplasm] => Aspartyl-Asparaginyl-Glutamate [extracellular] + H+ [extracellular]
   Genes: Slc15a2

3465. Transport of AspGluPro, Extracellular
   Aspartyl-Glutamyl-Proline [extracellular] + H+ [extracellular] => Aspartyl-Glutamyl-Proline [cytoplasm] + H+ [cytoplasm]
   Genes: Slc15a1

3466. Transport of AspGluPro, Extracellular (reversible)
   Aspartyl-Glutamyl-Proline [cytoplasm] + H+ [cytoplasm] => Aspartyl-Glutamyl-Proline [extracellular] + H+ [extracellular]
   Genes: Slc15a1

3467. Transport of AspGluPro, Extracellular
   Aspartyl-Glutamyl-Proline [extracellular] + H+ [extracellular] => Aspartyl-Glutamyl-Proline [cytoplasm] + H+ [cytoplasm]
   Genes: Slc15a2

3468. Transport of AspGluPro, Extracellular (reversible)
   Aspartyl-Glutamyl-Proline [cytoplasm] + H+ [cytoplasm] => Aspartyl-Glutamyl-Proline [extracellular] + H+ [extracellular]
   Genes: Slc15a2

3469. Transport of AspGluTrp, Extracellular
   Aspartyl-Glutamyl-Tryptophan [extracellular] + H+ [extracellular] => Aspartyl-Glutamyl-Tryptophan [cytoplasm] + H+ [cytoplasm]
   Genes: Slc15a1

3470. Transport of AspGluTrp, Extracellular (reversible)
   Aspartyl-Glutamyl-Tryptophan [cytoplasm] + H+ [cytoplasm] => Aspartyl-Glutamyl-Tryptophan [extracellular] + H+ [extracellular]
   Genes: Slc15a1

3471. Transport of AspGluTrp, Extracellular
   Aspartyl-Glutamyl-Tryptophan [extracellular] + H+ [extracellular] => Aspartyl-Glutamyl-Tryptophan [cytoplasm] + H+ [cytoplasm]
   Genes: Slc15a2

3472. Transport of AspGluTrp, Extracellular (reversible)
   Aspartyl-Glutamyl-Tryptophan [cytoplasm] + H+ [cytoplasm] => Aspartyl-Glutamyl-Tryptophan [extracellular] + H+ [extracellular]
   Genes: Slc15a2

3473. Transport of AspGlu, Extracellular
   Aspartyl-Glutamate [extracellular] + H+ [extracellular] => Aspartyl-Glutamate [cytoplasm] + H+ [cytoplasm]
   Genes: Slc15a1

3474. Transport of AspGlu, Extracellular (reversible)
   Aspartyl-Glutamate [cytoplasm] + H+ [cytoplasm] => Aspartyl-Glutamate [extracellular] + H+ [extracellular]
   Genes: Slc15a1

3475. Transport of AspGlu, Extracellular
   Aspartyl-Glutamate [extracellular] + H+ [extracellular] => Aspartyl-Glutamate [cytoplasm] + H+ [cytoplasm]
   Genes: Slc15a2

3476. Transport of AspGlu, Extracellular (reversible)
   Aspartyl-Glutamate [cytoplasm] + H+ [cytoplasm] => Aspartyl-Glutamate [extracellular] + H+ [extracellular]
   Genes: Slc15a2

3477. Transport of AspHisCys, Extracellular
   Aspartyl-Histidyl-Cysteine [extracellular] + H+ [extracellular] => Aspartyl-Histidyl-Cysteine [cytoplasm] + H+ [cytoplasm]
   Genes: Slc15a1

3478. Transport of AspHisCys, Extracellular (reversible)
   Aspartyl-Histidyl-Cysteine [cytoplasm] + H+ [cytoplasm] => Aspartyl-Histidyl-Cysteine [extracellular] + H+ [extracellular]
   Genes: Slc15a1

3479. Transport of AspHisCys, Extracellular
   Aspartyl-Histidyl-Cysteine [extracellular] + H+ [extracellular] => Aspartyl-Histidyl-Cysteine [cytoplasm] + H+ [cytoplasm]
   Genes: Slc15a2

3480. Transport of AspHisCys, Extracellular (reversible)
   Aspartyl-Histidyl-Cysteine [cytoplasm] + H+ [cytoplasm] => Aspartyl-Histidyl-Cysteine [extracellular] + H+ [extracellular]
   Genes: Slc15a2

3481. Transport of AspHisPro, Extracellular
   Aspartyl-Histidyl-Proline [extracellular] + H+ [extracellular] => Aspartyl-Histidyl-Proline [cytoplasm] + H+ [cytoplasm]
   Genes: Slc15a1

3482. Transport of AspHisPro, Extracellular (reversible)
   Aspartyl-Histidyl-Proline [cytoplasm] + H+ [cytoplasm] => Aspartyl-Histidyl-Proline [extracellular] + H+ [extracellular]
   Genes: Slc15a1

3483. Transport of AspHisPro, Extracellular
   Aspartyl-Histidyl-Proline [extracellular] + H+ [extracellular] => Aspartyl-Histidyl-Proline [cytoplasm] + H+ [cytoplasm]
   Genes: Slc15a2

3484. Transport of AspHisPro, Extracellular (reversible)
   Aspartyl-Histidyl-Proline [cytoplasm] + H+ [cytoplasm] => Aspartyl-Histidyl-Proline [extracellular] + H+ [extracellular]
   Genes: Slc15a2

3485. Transport of AspLysGlu, Extracellular
   Aspartyl-Lysyl-Glutamate [extracellular] + H+ [extracellular] => Aspartyl-Lysyl-Glutamate [cytoplasm] + H+ [cytoplasm]
   Genes: Slc15a1

3486. Transport of AspLysGlu, Extracellular (reversible)
   Aspartyl-Lysyl-Glutamate [cytoplasm] + H+ [cytoplasm] => Aspartyl-Lysyl-Glutamate [extracellular] + H+ [extracellular]
   Genes: Slc15a1

3487. Transport of AspLysGlu, Extracellular
   Aspartyl-Lysyl-Glutamate [extracellular] + H+ [extracellular] => Aspartyl-Lysyl-Glutamate [cytoplasm] + H+ [cytoplasm]
   Genes: Slc15a2

3488. Transport of AspLysGlu, Extracellular (reversible)
   Aspartyl-Lysyl-Glutamate [cytoplasm] + H+ [cytoplasm] => Aspartyl-Lysyl-Glutamate [extracellular] + H+ [extracellular]
   Genes: Slc15a2

3489. Transport of AspLysHis, Extracellular
   Aspartyl-Lysyl-Histidine [extracellular] + H+ [extracellular] => Aspartyl-Lysyl-Histidine [cytoplasm] + H+ [cytoplasm]
   Genes: Slc15a1

3490. Transport of AspLysHis, Extracellular (reversible)
   Aspartyl-Lysyl-Histidine [cytoplasm] + H+ [cytoplasm] => Aspartyl-Lysyl-Histidine [extracellular] + H+ [extracellular]
   Genes: Slc15a1

3491. Transport of AspLysHis, Extracellular
   Aspartyl-Lysyl-Histidine [extracellular] + H+ [extracellular] => Aspartyl-Lysyl-Histidine [cytoplasm] + H+ [cytoplasm]
   Genes: Slc15a2

3492. Transport of AspLysHis, Extracellular (reversible)
   Aspartyl-Lysyl-Histidine [cytoplasm] + H+ [cytoplasm] => Aspartyl-Lysyl-Histidine [extracellular] + H+ [extracellular]
   Genes: Slc15a2

3493. Transport of AspMetAsp, Extracellular
   Aspartyl-Methionyl-Aspartate [extracellular] + H+ [extracellular] => Aspartyl-Methionyl-Aspartate [cytoplasm] + H+ [cytoplasm]
   Genes: Slc15a1

3494. Transport of AspMetAsp, Extracellular (reversible)
   Aspartyl-Methionyl-Aspartate [cytoplasm] + H+ [cytoplasm] => Aspartyl-Methionyl-Aspartate [extracellular] + H+ [extracellular]
   Genes: Slc15a1

3495. Transport of AspMetAsp, Extracellular
   Aspartyl-Methionyl-Aspartate [extracellular] + H+ [extracellular] => Aspartyl-Methionyl-Aspartate [cytoplasm] + H+ [cytoplasm]
   Genes: Slc15a2

3496. Transport of AspMetAsp, Extracellular (reversible)
   Aspartyl-Methionyl-Aspartate [cytoplasm] + H+ [cytoplasm] => Aspartyl-Methionyl-Aspartate [extracellular] + H+ [extracellular]
   Genes: Slc15a2

3497. Transport of AspProLys, Extracellular
   Aspartyl-Prolyl-Lysine [extracellular] + H+ [extracellular] => Aspartyl-Prolyl-Lysine [cytoplasm] + H+ [cytoplasm]
   Genes: Slc15a1

3498. Transport of AspProLys, Extracellular (reversible)
   Aspartyl-Prolyl-Lysine [cytoplasm] + H+ [cytoplasm] => Aspartyl-Prolyl-Lysine [extracellular] + H+ [extracellular]
   Genes: Slc15a1

3499. Transport of AspProLys, Extracellular
   Aspartyl-Prolyl-Lysine [extracellular] + H+ [extracellular] => Aspartyl-Prolyl-Lysine [cytoplasm] + H+ [cytoplasm]
   Genes: Slc15a2

3500. Transport of AspProLys, Extracellular (reversible)
   Aspartyl-Prolyl-Lysine [cytoplasm] + H+ [cytoplasm] => Aspartyl-Prolyl-Lysine [extracellular] + H+ [extracellular]
   Genes: Slc15a2

3501. Transport of AspValAsn, Extracellular
   Aspartyl-Valyl-Asparagine [extracellular] + H+ [extracellular] => Aspartyl-Valyl-Asparagine [cytoplasm] + H+ [cytoplasm]
   Genes: Slc15a1

3502. Transport of AspValAsn, Extracellular (reversible)
   Aspartyl-Valyl-Asparagine [cytoplasm] + H+ [cytoplasm] => Aspartyl-Valyl-Asparagine [extracellular] + H+ [extracellular]
   Genes: Slc15a1

3503. Transport of AspValAsn, Extracellular
   Aspartyl-Valyl-Asparagine [extracellular] + H+ [extracellular] => Aspartyl-Valyl-Asparagine [cytoplasm] + H+ [cytoplasm]
   Genes: Slc15a2

3504. Transport of AspValAsn, Extracellular (reversible)
   Aspartyl-Valyl-Asparagine [cytoplasm] + H+ [cytoplasm] => Aspartyl-Valyl-Asparagine [extracellular] + H+ [extracellular]
   Genes: Slc15a2

3505. Alpha-Tocopherol (Vit. E) transport
   (+)-Alpha-Tocopherol [extracellular] => (+)-Alpha-Tocopherol [cytoplasm]
   Genes: Scarb1 and Npc1l1
   MetaNetX MNXR96146

3506. Efflux of alpha-Tocopherol into the lyphatics in chylomicrons
   ATP [cytoplasm] + (+)-Alpha-Tocopherol [cytoplasm] + H2O [cytoplasm] => ADP [cytoplasm] + (+)-Alpha-Tocopherol [extracellular] + H+ [cytoplasm] + Orthophosphate [cytoplasm]
   Genes: Abca1
   MetaNetX MNXR105204

3507. Transport of Hippurate (Benzoylglycine), Extracellular
   N-Benzoylglycinate [cytoplasm] => N-Benzoylglycinate [extracellular]

3508. Transport of Hippurate (Benzoylglycine), Extracellular (reversible)
   N-Benzoylglycinate [extracellular] => N-Benzoylglycinate [cytoplasm]

3509. Transport of Biliverdin
   Biliverdin [cytoplasm] + Sodium [cytoplasm] => Biliverdin [extracellular] + Sodium [extracellular]

3510. Transport of Biliverdin (reversible)
   Biliverdin [extracellular] + Sodium [extracellular] => Biliverdin [cytoplasm] + Sodium [cytoplasm]

3511. Release of biotin across the basolatral membrane
   Biotin [cytoplasm] => Biotin [extracellular]
   Rhea 28458, 28459; MetaNetX MNXR96333

3512. Biotin uptake
   Biotin [extracellular] + H+ [extracellular] => Biotin [cytoplasm] + H+ [cytoplasm]
   Genes: Slc16a1
   MetaNetX MNXR96334

3513. Biotin uptake (reversible)
   Biotin [cytoplasm] + H+ [cytoplasm] => Biotin [extracellular] + H+ [extracellular]
   Genes: Slc16a1
   MetaNetX MNXR96334

3514. Biotin transport via sodium symport
   ATP [cytoplasm] + Biotin [extracellular] + H2O [cytoplasm] + 2 Sodium [extracellular] => ADP [cytoplasm] + Biotin [cytoplasm] + H+ [cytoplasm] + 2 Sodium [cytoplasm] + Orthophosphate [cytoplasm]
   Genes: Slc5a6
   MetaNetX MNXR96336

3515. Biotin Transport via Sodium Symport
   ATP [cytoplasm] + Biotin [extracellular] + H2O [cytoplasm] + Sodium [extracellular] => ADP [cytoplasm] + Biotin [cytoplasm] + H+ [cytoplasm] + Sodium [cytoplasm] + Orthophosphate [cytoplasm]
   Genes: Slc5a6

3516. Biotin uptake (antiport)
   Biotin [extracellular] + H+ [cytoplasm] => Biotin [cytoplasm] + H+ [extracellular]
   Genes: Slc19a3
   MetaNetX MNXR96337

3517. HMR 9609
   Biotin [extracellular] + 2 Sodium [extracellular] => Biotin [cytoplasm] + 2 Sodium [cytoplasm]
   Genes: Slc5a6

3518. Benzoate transport (diffusion)
   Benzoate [extracellular] => Benzoate [cytoplasm]
   Rhea 32811, 32812; MetaNetX MNXR96370

3519. Benzoate transport (diffusion) (reversible)
   Benzoate [cytoplasm] => Benzoate [extracellular]
   Rhea 32811, 32812; MetaNetX MNXR96370

3520. (S)-2-Aminobutanoate
   (S)-2-Aminobutanoate [cytoplasm] => (S)-2-Aminobutanoate [extracellular]

3521. (S)-2-Aminobutanoate (reversible)
   (S)-2-Aminobutanoate [extracellular] => (S)-2-Aminobutanoate [cytoplasm]

3522. Transport of N-Acetylmethionine, Extracellular
   N-Acetylmethionine [cytoplasm] + Sodium [cytoplasm] => N-Acetylmethionine [extracellular] + Sodium [extracellular]
   Genes: Slc13a3

3523. Transport of N-Acetylmethionine, Extracellular (reversible)
   N-Acetylmethionine [extracellular] + Sodium [extracellular] => N-Acetylmethionine [cytoplasm] + Sodium [cytoplasm]
   Genes: Slc13a3

3524. Transport of 13(S)-HPODE, Active
   13-L-Hydroperoxylinoleic Acid [cytoplasm] + ATP [cytoplasm] + H2O [cytoplasm] => 13-L-Hydroperoxylinoleic Acid [extracellular] + ADP [cytoplasm] + H+ [cytoplasm] + Orthophosphate [cytoplasm]

3525. Transport of 13(S)-HPODE, Diffusion (reversible)
   13-L-Hydroperoxylinoleic Acid [extracellular] => 13-L-Hydroperoxylinoleic Acid [cytoplasm]

3526. Transport of 13(S)-HPODE, Diffusion
   13-L-Hydroperoxylinoleic Acid [cytoplasm] => 13-L-Hydroperoxylinoleic Acid [extracellular]

3527. Transport of 5(S)-HETE, Active Transport
   5-Hydroxyeicosatetraenoate [cytoplasm] + ATP [cytoplasm] + H2O [cytoplasm] => 5-Hydroxyeicosatetraenoate [extracellular] + ADP [cytoplasm] + H+ [cytoplasm] + Orthophosphate [cytoplasm]

3528. Transport of 5(S)-HETE, Diffusion (reversible)
   5-Hydroxyeicosatetraenoate [extracellular] => 5-Hydroxyeicosatetraenoate [cytoplasm]

3529. Transport of 5(S)-HETE, Diffusion
   5-Hydroxyeicosatetraenoate [cytoplasm] => 5-Hydroxyeicosatetraenoate [extracellular]

3530. Transport of 16Alpha-Hydroxyestrone
   16Alpha-Hydroxyestrone [cytoplasm] => 16Alpha-Hydroxyestrone [extracellular]

3531. Transport of 16Alpha-Hydroxyestrone (reversible)
   16Alpha-Hydroxyestrone [extracellular] => 16Alpha-Hydroxyestrone [cytoplasm]

3532. Transport of Taurodeoxycholate
   ATP [cytoplasm] + H2O [cytoplasm] + Taurodeoxycholic Acid [cytoplasm] => ADP [cytoplasm] + H+ [cytoplasm] + Orthophosphate [cytoplasm] + Taurodeoxycholic Acid [extracellular]
   Genes: Abcb11

3533. Transport of Taurodeoxycholate
   ATP [cytoplasm] + H2O [cytoplasm] + Taurodeoxycholic Acid [cytoplasm] => ADP [cytoplasm] + H+ [cytoplasm] + Orthophosphate [cytoplasm] + Taurodeoxycholic Acid [extracellular]
   Genes: Abcc3

3534. Assumed Passive Diffusion into Extracellular Space
   Uroporphyrin I [cytoplasm] => Uroporphyrin I [extracellular]

3535. Assumed Passive Diffusion into Extracellular Space (reversible)
   Uroporphyrin I [extracellular] => Uroporphyrin I [cytoplasm]

3536. Transport of Lipoxin A4, Proton Symport
   Lipoxin A4 [cytoplasm] + H+ [cytoplasm] => Lipoxin A4 [extracellular] + H+ [extracellular]

3537. Transport of Lipoxin A4, Proton Symport (reversible)
   Lipoxin A4 [extracellular] + H+ [extracellular] => Lipoxin A4 [cytoplasm] + H+ [cytoplasm]

3538. Transport of Lipoxin B4, Proton Symport
   Lipoxin B4 [cytoplasm] + H+ [cytoplasm] => Lipoxin B4 [extracellular] + H+ [extracellular]

3539. Transport of Lipoxin B4, Proton Symport (reversible)
   Lipoxin B4 [extracellular] + H+ [extracellular] => Lipoxin B4 [cytoplasm] + H+ [cytoplasm]

3540. Facilitated Diffusion Through Uniport Oct2 into Extracellular Space
   (-)-Salsolinol [cytoplasm] => (-)-Salsolinol [extracellular]
   Genes: Slc22a2

3541. Facilitated Diffusion Through Uniport Oct2 into Extracellular Space (reversible)
   (-)-Salsolinol [extracellular] => (-)-Salsolinol [cytoplasm]
   Genes: Slc22a2

3542. Assumed Passive Diffusion into Extracellular Space
   Picolinic Acid [cytoplasm] => Picolinic Acid [extracellular]

3543. Assumed Passive Diffusion into Extracellular Space (reversible)
   Picolinic Acid [extracellular] => Picolinic Acid [cytoplasm]

3544. Transport of Anandamide, Diffusion
   Anandamide [cytoplasm] => Anandamide [extracellular]

3545. Transport of Anandamide, Diffusion (reversible)
   Anandamide [extracellular] => Anandamide [cytoplasm]

3546. Assumed Passive Diffusion into Extracellular Space
   2-Arachidonoylglycerol [cytoplasm] => 2-Arachidonoylglycerol [extracellular]

3547. Assumed Passive Diffusion into Extracellular Space (reversible)
   2-Arachidonoylglycerol [extracellular] => 2-Arachidonoylglycerol [cytoplasm]

3548. Transport of 5, 6-EET, Active Transport
   5,6-Epoxy-8,11,14-eicosatrienoic Acid [cytoplasm] + ATP [cytoplasm] + H2O [cytoplasm] => 5,6-Epoxy-8,11,14-eicosatrienoic Acid [extracellular] + ADP [cytoplasm] + H+ [cytoplasm] + Orthophosphate [cytoplasm]

3549. Transport of 5, 6-EET, Diffusion (reversible)
   5,6-Epoxy-8,11,14-eicosatrienoic Acid [extracellular] => 5,6-Epoxy-8,11,14-eicosatrienoic Acid [cytoplasm]

3550. Transport of 5, 6-EET, Diffusion
   5,6-Epoxy-8,11,14-eicosatrienoic Acid [cytoplasm] => 5,6-Epoxy-8,11,14-eicosatrienoic Acid [extracellular]

3551. Transport of 8, 9-EET, Diffusion
   8,9-Epoxyeicosatrienoic Acid [cytoplasm] => 8,9-Epoxyeicosatrienoic Acid [extracellular]

3552. Transport of 8, 9-EET, Diffusion (reversible)
   8,9-Epoxyeicosatrienoic Acid [extracellular] => 8,9-Epoxyeicosatrienoic Acid [cytoplasm]

3553. Transport of 8, 9-EET, Active Transport
   8,9-Epoxyeicosatrienoic Acid [cytoplasm] + ATP [cytoplasm] + H2O [cytoplasm] => 8,9-Epoxyeicosatrienoic Acid [extracellular] + ADP [cytoplasm] + H+ [cytoplasm] + Orthophosphate [cytoplasm]

3554. Transport of 11, 12-EET, FATP
   11,12-Epoxyeicosatrienoic Acid [cytoplasm] + ATP [cytoplasm] + H2O [cytoplasm] => 11,12-Epoxyeicosatrienoic Acid [extracellular] + ADP [cytoplasm] + H+ [cytoplasm] + Orthophosphate [cytoplasm]

3555. Transport of 11, 12-EET, Diffusion
   11,12-Epoxyeicosatrienoic Acid [extracellular] => 11,12-Epoxyeicosatrienoic Acid [cytoplasm]

3556. Transport of 14, 15-EET, Active Transport
   14,15-Epoxy-5,8,11-Eicosatrienoic Acid [cytoplasm] + ATP [cytoplasm] + H2O [cytoplasm] => 14,15-Epoxy-5,8,11-Eicosatrienoic Acid [extracellular] + ADP [cytoplasm] + H+ [cytoplasm] + Orthophosphate [cytoplasm]

3557. Transport of 14, 15-EET, Diffusion
   14,15-Epoxy-5,8,11-Eicosatrienoic Acid [extracellular] => 14,15-Epoxy-5,8,11-Eicosatrienoic Acid [cytoplasm]

3558. Transport of 9 (10)-Epome, Active Transport
   9,10-Epoxyoctadecenoic acid (9(10)-EpOME) [cytoplasm] + ATP [cytoplasm] + H2O [cytoplasm] => 9,10-Epoxyoctadecenoic acid (9(10)-EpOME) [extracellular] + ADP [cytoplasm] + H+ [cytoplasm] + Orthophosphate [cytoplasm]

3559. Transport of 9 (10)-Epome, Diffusion (reversible)
   9,10-Epoxyoctadecenoic acid (9(10)-EpOME) [extracellular] => 9,10-Epoxyoctadecenoic acid (9(10)-EpOME) [cytoplasm]

3560. Transport of 9 (10)-Epome, Diffusion
   9,10-Epoxyoctadecenoic acid (9(10)-EpOME) [cytoplasm] => 9,10-Epoxyoctadecenoic acid (9(10)-EpOME) [extracellular]

3561. Transport of 12 (13)-Epome, FATP
   (9Z)-12,13-Epoxyoctadecenoic acid (12(13)-EpOME) [cytoplasm] + ATP [cytoplasm] + H2O [cytoplasm] => (9Z)-12,13-Epoxyoctadecenoic acid (12(13)-EpOME) [extracellular] + ADP [cytoplasm] + H+ [cytoplasm] + Orthophosphate [cytoplasm]

3562. Transport of 12 (13)-Epome, Diffusion (reversible)
   (9Z)-12,13-Epoxyoctadecenoic acid (12(13)-EpOME) [extracellular] => (9Z)-12,13-Epoxyoctadecenoic acid (12(13)-EpOME) [cytoplasm]

3563. Transport of 12 (13)-Epome, Diffusion
   (9Z)-12,13-Epoxyoctadecenoic acid (12(13)-EpOME) [cytoplasm] => (9Z)-12,13-Epoxyoctadecenoic acid (12(13)-EpOME) [extracellular]

3564. Glucuronidated bile acid excretion (CA-24G)
   ATP [cytoplasm] + Cholic acid-24glucuronide, CA-24G [cytoplasm] + H2O [cytoplasm] => ADP [cytoplasm] + Cholic acid-24glucuronide, CA-24G [extracellular] + H+ [cytoplasm] + Orthophosphate [cytoplasm]
   Genes: Abcc3

3565. Glucuronidated bile acid excretion (CA-24G)
   ATP [cytoplasm] + Cholic acid-24glucuronide, CA-24G [cytoplasm] + H2O [cytoplasm] => ADP [cytoplasm] + Cholic acid-24glucuronide, CA-24G [extracellular] + H+ [cytoplasm] + Orthophosphate [cytoplasm]
   Genes: Abcc2

3566. Glucuronidated bile acid excretion (CA-24G)
   ATP [cytoplasm] + Cholic acid-24glucuronide, CA-24G [cytoplasm] + H2O [cytoplasm] => ADP [cytoplasm] + Cholic acid-24glucuronide, CA-24G [extracellular] + H+ [cytoplasm] + Orthophosphate [cytoplasm]
   Genes: Abcg2

3567. Glucuronidated Compound Transport (CA-24G)
   Cholic acid-24glucuronide, CA-24G [cytoplasm] => Cholic acid-24glucuronide, CA-24G [endoplasmic_reticulum]

3568. Glucuronidated Compound Transport (CA-24G) (reversible)
   Cholic acid-24glucuronide, CA-24G [endoplasmic_reticulum] => Cholic acid-24glucuronide, CA-24G [cytoplasm]

3569. Transport of Carnosine
   Carnosine [extracellular] => Carnosine [cytoplasm]

3570. Transport of Carnosine (reversible)
   Carnosine [cytoplasm] => Carnosine [extracellular]

3571. Transport of L-Carnosine by the apical PEPT1 amino acid transporters across the brush border cells of the enterocytes of the intestine and renal cells
   Carnosine [extracellular] + H+ [extracellular] => Carnosine [cytoplasm] + H+ [cytoplasm]
   Genes: Slc15a1
   MetaNetX MNXR96451

3572. Beta-carotene transport via diffusion
   Beta-Carotene [extracellular] => Beta-Carotene [cytoplasm]
   MetaNetX MNXR96450

3573. Beta-carotene transport via diffusion (reversible)
   Beta-Carotene [cytoplasm] => Beta-Carotene [extracellular]
   MetaNetX MNXR96450

3574. Xenobiotic transport
   (-)-Trans-Carveol [extracellular] => (-)-Trans-Carveol [cytoplasm]
   MetaNetX MNXR96452

3575. Xenobiotic transport (reversible)
   (-)-Trans-Carveol [cytoplasm] => (-)-Trans-Carveol [extracellular]
   MetaNetX MNXR96452

3576. Transport of N-carbamoyl-L-aspartate
   N-Carbamoyl-L-Aspartate [extracellular] => N-Carbamoyl-L-Aspartate [cytoplasm]
   MetaNetX MNXR96462

3577. Transport of N-carbamoyl-L-aspartate (reversible)
   N-Carbamoyl-L-Aspartate [cytoplasm] => N-Carbamoyl-L-Aspartate [extracellular]
   MetaNetX MNXR96462

3578. Glucuronidated bile acid excretion (CDCA-24G)
   ATP [cytoplasm] + Chenodeoxycholic acid-24glucuronide, CDCA-24G [cytoplasm] + H2O [cytoplasm] => ADP [cytoplasm] + Chenodeoxycholic acid-24glucuronide, CDCA-24G [extracellular] + H+ [cytoplasm] + Orthophosphate [cytoplasm]
   Genes: Abcc3

3579. Glucuronidated bile acid excretion (CDCA-24G)
   ATP [cytoplasm] + Chenodeoxycholic acid-24glucuronide, CDCA-24G [cytoplasm] + H2O [cytoplasm] => ADP [cytoplasm] + Chenodeoxycholic acid-24glucuronide, CDCA-24G [extracellular] + H+ [cytoplasm] + Orthophosphate [cytoplasm]
   Genes: Abcb11

3580. Glucuronidated bile acid excretion (CDCA-24G)
   ATP [cytoplasm] + Chenodeoxycholic acid-24glucuronide, CDCA-24G [cytoplasm] + H2O [cytoplasm] => ADP [cytoplasm] + Chenodeoxycholic acid-24glucuronide, CDCA-24G [extracellular] + H+ [cytoplasm] + Orthophosphate [cytoplasm]
   Genes: Abcc2

3581. Glucuronidated bile acid excretion (CDCA-24G)
   ATP [cytoplasm] + Chenodeoxycholic acid-24glucuronide, CDCA-24G [cytoplasm] + H2O [cytoplasm] => ADP [cytoplasm] + Chenodeoxycholic acid-24glucuronide, CDCA-24G [extracellular] + H+ [cytoplasm] + Orthophosphate [cytoplasm]
   Genes: Abcg2

3582. Glucuronidated Compound Transport (CDCA-24G)
   Chenodeoxycholic acid-24glucuronide, CDCA-24G [cytoplasm] => Chenodeoxycholic acid-24glucuronide, CDCA-24G [endoplasmic_reticulum]

3583. Glucuronidated Compound Transport (CDCA-24G) (reversible)
   Chenodeoxycholic acid-24glucuronide, CDCA-24G [endoplasmic_reticulum] => Chenodeoxycholic acid-24glucuronide, CDCA-24G [cytoplasm]

3584. Glucuronidated bile acid excretion (CDCA-3G)
   ATP [cytoplasm] + Chenodeoxycholic acid-3glucuronide, CDCA-3G [cytoplasm] + H2O [cytoplasm] => ADP [cytoplasm] + Chenodeoxycholic acid-3glucuronide, CDCA-3G [extracellular] + H+ [cytoplasm] + Orthophosphate [cytoplasm]
   Genes: Abcc3

3585. Glucuronidated bile acid excretion (CDCA-3G)
   ATP [cytoplasm] + Chenodeoxycholic acid-3glucuronide, CDCA-3G [cytoplasm] + H2O [cytoplasm] => ADP [cytoplasm] + Chenodeoxycholic acid-3glucuronide, CDCA-3G [extracellular] + H+ [cytoplasm] + Orthophosphate [cytoplasm]
   Genes: Abcb11

3586. Glucuronidated bile acid excretion (CDCA-3G)
   ATP [cytoplasm] + Chenodeoxycholic acid-3glucuronide, CDCA-3G [cytoplasm] + H2O [cytoplasm] => ADP [cytoplasm] + Chenodeoxycholic acid-3glucuronide, CDCA-3G [extracellular] + H+ [cytoplasm] + Orthophosphate [cytoplasm]
   Genes: Abcc2

3587. Glucuronidated bile acid excretion (CDCA-3G)
   ATP [cytoplasm] + Chenodeoxycholic acid-3glucuronide, CDCA-3G [cytoplasm] + H2O [cytoplasm] => ADP [cytoplasm] + Chenodeoxycholic acid-3glucuronide, CDCA-3G [extracellular] + H+ [cytoplasm] + Orthophosphate [cytoplasm]
   Genes: Abcg2

3588. Glucuronidated Compound Transport (CDCA-3G)
   Chenodeoxycholic acid-3glucuronide, CDCA-3G [cytoplasm] => Chenodeoxycholic acid-3glucuronide, CDCA-3G [endoplasmic_reticulum]

3589. Glucuronidated Compound Transport (CDCA-3G) (reversible)
   Chenodeoxycholic acid-3glucuronide, CDCA-3G [endoplasmic_reticulum] => Chenodeoxycholic acid-3glucuronide, CDCA-3G [cytoplasm]

3590. Transport of Docosahexaenoate
   ATP [cytoplasm] + Cervonic Acid, C22:6 N-3 [cytoplasm] + H2O [cytoplasm] => ADP [cytoplasm] + Cervonic Acid, C22:6 N-3 [extracellular] + H+ [cytoplasm] + Orthophosphate [cytoplasm]

3591. Fatty acid transport via diffusion
   Cervonic Acid, C22:6 N-3 [extracellular] => Cervonic Acid, C22:6 N-3 [cytoplasm]
   MetaNetX MNXR96919

3592. Fatty acid transport via diffusion (reversible)
   Cervonic Acid, C22:6 N-3 [cytoplasm] => Cervonic Acid, C22:6 N-3 [extracellular]
   MetaNetX MNXR96919

3593. Fatty acid electroneutral transport (reversible)
   Cervonic Acid, C22:6 N-3 [extracellular] + Sodium [extracellular] => Cervonic Acid, C22:6 N-3 [cytoplasm] + Sodium [cytoplasm]
   Genes: Slc27a5
   MetaNetX MNXR99456

3594. Fatty acid electroneutral transport
   Cervonic Acid, C22:6 N-3 [cytoplasm] + Sodium [cytoplasm] => Cervonic Acid, C22:6 N-3 [extracellular] + Sodium [extracellular]
   Genes: Slc27a5
   MetaNetX MNXR99456

3595. Fatty acid electroneutral transport (reversible)
   Cervonic Acid, C22:6 N-3 [extracellular] + Sodium [extracellular] => Cervonic Acid, C22:6 N-3 [cytoplasm] + Sodium [cytoplasm]
   Genes: Slc27a2
   MetaNetX MNXR99456

3596. Fatty acid electroneutral transport
   Cervonic Acid, C22:6 N-3 [cytoplasm] + Sodium [cytoplasm] => Cervonic Acid, C22:6 N-3 [extracellular] + Sodium [extracellular]
   Genes: Slc27a2
   MetaNetX MNXR99456

3597. Assumed Passive Diffusion into Extracellular Space
   Malonic Dialdehyde [cytoplasm] => Malonic Dialdehyde [extracellular]

3598. Assumed Passive Diffusion into Extracellular Space (reversible)
   Malonic Dialdehyde [extracellular] => Malonic Dialdehyde [cytoplasm]

3599. Transport of 12S-HHT, FATP
   (12S)-12-hydroxyheptadeca-5,8,10-trienoic acid (12S-HHT) [cytoplasm] + ATP [cytoplasm] + H2O [cytoplasm] => (12S)-12-hydroxyheptadeca-5,8,10-trienoic acid (12S-HHT) [extracellular] + ADP [cytoplasm] + H+ [cytoplasm] + Orthophosphate [cytoplasm]

3600. Transport of 12S-HHT by Diffusion
   (12S)-12-hydroxyheptadeca-5,8,10-trienoic acid (12S-HHT) [extracellular] => (12S)-12-hydroxyheptadeca-5,8,10-trienoic acid (12S-HHT) [cytoplasm]

3601. Transport of 5-S-Cysteinyldopa
   5-S-Cysteinyldopa [cytoplasm] => 5-S-Cysteinyldopa [extracellular]

3602. Transport of 5-S-Cysteinyldopa (reversible)
   5-S-Cysteinyldopa [extracellular] => 5-S-Cysteinyldopa [cytoplasm]

3603. Active Transport of 8-Dehydrocholesterol
   8-Dehydrocholesterol [cytoplasm] + ATP [cytoplasm] + H2O [cytoplasm] => 8-Dehydrocholesterol [extracellular] + ADP [cytoplasm] + H+ [cytoplasm] + Orthophosphate [cytoplasm]

3604. Transport of 8-Dehydrocholesterol, Diffusion (reversible)
   8-Dehydrocholesterol [extracellular] => 8-Dehydrocholesterol [cytoplasm]

3605. Transport of 8-Dehydrocholesterol, Diffusion
   8-Dehydrocholesterol [cytoplasm] => 8-Dehydrocholesterol [extracellular]

3606. Transport of HomocysteineThiolactone
   Homocysteine Thiolactone [cytoplasm] => Homocysteine Thiolactone [extracellular]

3607. Transport of HomocysteineThiolactone (reversible)
   Homocysteine Thiolactone [extracellular] => Homocysteine Thiolactone [cytoplasm]

3608. Transport of N-Acetyl-L-Asparagine
   N-Acetyl-L-Asparagine [cytoplasm] => N-Acetyl-L-Asparagine [extracellular]

3609. Transport of N-Acetyl-L-Asparagine (reversible)
   N-Acetyl-L-Asparagine [extracellular] => N-Acetyl-L-Asparagine [cytoplasm]

3610. Transport of 9-Cis-Retinoate
   9-Cis-Retinoate [cytoplasm] => 9-Cis-Retinoate [extracellular]

3611. Transport of 9-Cis-Retinoate (reversible)
   9-Cis-Retinoate [extracellular] => 9-Cis-Retinoate [cytoplasm]

3612. Transport for Beta-Hydroxy-Beta-Methylbutyrate
   Beta-Hydroxy-Beta-Methylbutyrate [cytoplasm] => Beta-Hydroxy-Beta-Methylbutyrate [extracellular]

3613. Transport for Beta-Hydroxy-Beta-Methylbutyrate (reversible)
   Beta-Hydroxy-Beta-Methylbutyrate [extracellular] => Beta-Hydroxy-Beta-Methylbutyrate [cytoplasm]

3614. Transport of 6, 7-Dihydroxy-1, 2, 3, 4-Tetrahydroisoquinoline
   6,7-Dihydroxy-1,2,3,4-Tetrahydroisoquinoline [cytoplasm] => 6,7-Dihydroxy-1,2,3,4-Tetrahydroisoquinoline [extracellular]

3615. Transport of 6, 7-Dihydroxy-1, 2, 3, 4-Tetrahydroisoquinoline (reversible)
   6,7-Dihydroxy-1,2,3,4-Tetrahydroisoquinoline [extracellular] => 6,7-Dihydroxy-1,2,3,4-Tetrahydroisoquinoline [cytoplasm]

3616. Transport of 11-Cis-Eicosenoate, Active
   11-Cis-Eicosenoate [extracellular] + ATP [cytoplasm] + H2O [cytoplasm] => 11-Cis-Eicosenoate [cytoplasm] + ADP [cytoplasm] + H+ [cytoplasm] + Orthophosphate [cytoplasm]
   Genes: Slc27a1

3617. Transport of 11-Cis-Eicosenoate
   11-Cis-Eicosenoate [cytoplasm] + ATP [cytoplasm] + H2O [cytoplasm] => 11-Cis-Eicosenoate [extracellular] + ADP [cytoplasm] + H+ [cytoplasm] + Orthophosphate [cytoplasm]

3618. Transport of 11-Cis-Eicosenoate, Active
   11-Cis-Eicosenoate [extracellular] + ATP [cytoplasm] + H2O [cytoplasm] => 11-Cis-Eicosenoate [cytoplasm] + ADP [cytoplasm] + H+ [cytoplasm] + Orthophosphate [cytoplasm]
   Genes: Slc27a2

3619. Transport of 11-Cis-Eicosenoate, Active
   11-Cis-Eicosenoate [extracellular] + ATP [cytoplasm] + H2O [cytoplasm] => 11-Cis-Eicosenoate [cytoplasm] + ADP [cytoplasm] + H+ [cytoplasm] + Orthophosphate [cytoplasm]
   Genes: Slc27a3

3620. Transport of 11-Cis-Eicosenoate, Active
   11-Cis-Eicosenoate [extracellular] + ATP [cytoplasm] + H2O [cytoplasm] => 11-Cis-Eicosenoate [cytoplasm] + ADP [cytoplasm] + H+ [cytoplasm] + Orthophosphate [cytoplasm]
   Genes: Slc27a4

3621. Transport of 11-Cis-Eicosenoate, Active
   11-Cis-Eicosenoate [extracellular] + ATP [cytoplasm] + H2O [cytoplasm] => 11-Cis-Eicosenoate [cytoplasm] + ADP [cytoplasm] + H+ [cytoplasm] + Orthophosphate [cytoplasm]
   Genes: Slc27a5

3622. Transport of 11-Cis-Eicosenoate, Active
   11-Cis-Eicosenoate [extracellular] + ATP [cytoplasm] + H2O [cytoplasm] => 11-Cis-Eicosenoate [cytoplasm] + ADP [cytoplasm] + H+ [cytoplasm] + Orthophosphate [cytoplasm]
   Genes: Slc27a6

3623. HMR 0292
   11-Cis-Eicosenoate [extracellular] => 11-Cis-Eicosenoate [cytoplasm]
   Genes: Slc27a6

3624. HMR 0292
   11-Cis-Eicosenoate [extracellular] => 11-Cis-Eicosenoate [cytoplasm]
   Genes: Slc27a4

3625. HMR 0292
   11-Cis-Eicosenoate [extracellular] => 11-Cis-Eicosenoate [cytoplasm]
   Genes: Fabp6

3626. HMR 0292
   11-Cis-Eicosenoate [extracellular] => 11-Cis-Eicosenoate [cytoplasm]
   Genes: Fabp4

3627. HMR 0292
   11-Cis-Eicosenoate [extracellular] => 11-Cis-Eicosenoate [cytoplasm]
   Genes: Fabp12

3628. HMR 0292
   11-Cis-Eicosenoate [extracellular] => 11-Cis-Eicosenoate [cytoplasm]
   Genes: Fabp9

3629. HMR 0292
   11-Cis-Eicosenoate [extracellular] => 11-Cis-Eicosenoate [cytoplasm]
   Genes: Fabp3

3630. HMR 0292
   11-Cis-Eicosenoate [extracellular] => 11-Cis-Eicosenoate [cytoplasm]
   Genes: Slc27a1

3631. HMR 0292
   11-Cis-Eicosenoate [extracellular] => 11-Cis-Eicosenoate [cytoplasm]
   Genes: Cd36

3632. HMR 0292
   11-Cis-Eicosenoate [extracellular] => 11-Cis-Eicosenoate [cytoplasm]
   Genes: Slc27a3

3633. HMR 0292
   11-Cis-Eicosenoate [extracellular] => 11-Cis-Eicosenoate [cytoplasm]
   Genes: Fabp2

3634. HMR 0292
   11-Cis-Eicosenoate [extracellular] => 11-Cis-Eicosenoate [cytoplasm]
   Genes: Fabp1

3635. HMR 0292
   11-Cis-Eicosenoate [extracellular] => 11-Cis-Eicosenoate [cytoplasm]
   Genes: Fabp7

3636. HMR 0292
   11-Cis-Eicosenoate [extracellular] => 11-Cis-Eicosenoate [cytoplasm]
   Genes: Fabp5

3637. Ce2512Te
   13-Docosenoate [cytoplasm] => 13-Docosenoate [extracellular]

3638. Ce2512Te (reversible)
   13-Docosenoate [extracellular] => 13-Docosenoate [cytoplasm]

3639. HMR 0321
   ATP [cytoplasm] + 13-Docosenoate [cytoplasm] + H2O [cytoplasm] => ADP [cytoplasm] + 13-Docosenoate [extracellular] + H+ [cytoplasm] + Orthophosphate [cytoplasm]
   Genes: Abca1

3640. Transport of 15-Tetracosenoate, Active Transport
   ATP [cytoplasm] + H2O [cytoplasm] + Nervonic Acid [cytoplasm] => ADP [cytoplasm] + H+ [cytoplasm] + Nervonic Acid [extracellular] + Orthophosphate [cytoplasm]

3641. Fatty acid electroneutral transport (reversible)
   Sodium [extracellular] + Nervonic Acid [extracellular] => Sodium [cytoplasm] + Nervonic Acid [cytoplasm]
   Genes: Slc27a5
   MetaNetX MNXR99458

3642. Fatty acid electroneutral transport
   Sodium [cytoplasm] + Nervonic Acid [cytoplasm] => Sodium [extracellular] + Nervonic Acid [extracellular]
   Genes: Slc27a5
   MetaNetX MNXR99458

3643. Fatty acid electroneutral transport (reversible)
   Sodium [extracellular] + Nervonic Acid [extracellular] => Sodium [cytoplasm] + Nervonic Acid [cytoplasm]
   Genes: Slc27a2
   MetaNetX MNXR99458

3644. Fatty acid electroneutral transport
   Sodium [cytoplasm] + Nervonic Acid [cytoplasm] => Sodium [extracellular] + Nervonic Acid [extracellular]
   Genes: Slc27a2
   MetaNetX MNXR99458

3645. Transport of 15-Tetracosenoate, Diffusion
   ATP [cytoplasm] + H2O [cytoplasm] + Nervonic Acid [extracellular] => ADP [cytoplasm] + H+ [cytoplasm] + Nervonic Acid [cytoplasm] + Orthophosphate [cytoplasm]
   Genes: Slc27a1

3646. Fatty acid transport via diffusion (reversible)
   Nervonic Acid [cytoplasm] => Nervonic Acid [extracellular]
   MetaNetX MNXR102024

3647. Transport of 15-Tetracosenoate, Diffusion
   ATP [cytoplasm] + H2O [cytoplasm] + Nervonic Acid [extracellular] => ADP [cytoplasm] + H+ [cytoplasm] + Nervonic Acid [cytoplasm] + Orthophosphate [cytoplasm]
   Genes: Slc27a2

3648. Transport of 15-Tetracosenoate, Diffusion
   ATP [cytoplasm] + H2O [cytoplasm] + Nervonic Acid [extracellular] => ADP [cytoplasm] + H+ [cytoplasm] + Nervonic Acid [cytoplasm] + Orthophosphate [cytoplasm]
   Genes: Slc27a3

3649. Transport of 15-Tetracosenoate, Diffusion
   ATP [cytoplasm] + H2O [cytoplasm] + Nervonic Acid [extracellular] => ADP [cytoplasm] + H+ [cytoplasm] + Nervonic Acid [cytoplasm] + Orthophosphate [cytoplasm]
   Genes: Slc27a4

3650. Transport of 15-Tetracosenoate, Diffusion
   ATP [cytoplasm] + H2O [cytoplasm] + Nervonic Acid [extracellular] => ADP [cytoplasm] + H+ [cytoplasm] + Nervonic Acid [cytoplasm] + Orthophosphate [cytoplasm]
   Genes: Slc27a5

3651. Transport of 15-Tetracosenoate, Diffusion
   ATP [cytoplasm] + H2O [cytoplasm] + Nervonic Acid [extracellular] => ADP [cytoplasm] + H+ [cytoplasm] + Nervonic Acid [cytoplasm] + Orthophosphate [cytoplasm]
   Genes: Slc27a6

3652. Fatty acid transport via diffusion
   Nervonic Acid [extracellular] => Nervonic Acid [cytoplasm]
   MetaNetX MNXR102024

3653. Transport of 15-Hydroxy- (8Z, 11Z, 13E)-Eicosatrienoate, Active
   15-Hydroxy-(8Z,11Z,13E)-Eicosatrienoate [extracellular] + ATP [cytoplasm] + H2O [cytoplasm] => 15-Hydroxy-(8Z,11Z,13E)-Eicosatrienoate [cytoplasm] + ADP [cytoplasm] + H+ [cytoplasm] + Orthophosphate [cytoplasm]
   Genes: Slc27a1

3654. Transport of 15-Hydroxy- (8Z, 11Z, 13E)-Eicosatrienoate, Active Transport
   15-Hydroxy-(8Z,11Z,13E)-Eicosatrienoate [cytoplasm] + ATP [cytoplasm] + H2O [cytoplasm] => 15-Hydroxy-(8Z,11Z,13E)-Eicosatrienoate [extracellular] + ADP [cytoplasm] + H+ [cytoplasm] + Orthophosphate [cytoplasm]

3655. Transport of 15-Hydroxy- (8Z, 11Z, 13E)-Eicosatrienoate, Active
   15-Hydroxy-(8Z,11Z,13E)-Eicosatrienoate [extracellular] + ATP [cytoplasm] + H2O [cytoplasm] => 15-Hydroxy-(8Z,11Z,13E)-Eicosatrienoate [cytoplasm] + ADP [cytoplasm] + H+ [cytoplasm] + Orthophosphate [cytoplasm]
   Genes: Slc27a2

3656. Transport of 15-Hydroxy- (8Z, 11Z, 13E)-Eicosatrienoate, Active
   15-Hydroxy-(8Z,11Z,13E)-Eicosatrienoate [extracellular] + ATP [cytoplasm] + H2O [cytoplasm] => 15-Hydroxy-(8Z,11Z,13E)-Eicosatrienoate [cytoplasm] + ADP [cytoplasm] + H+ [cytoplasm] + Orthophosphate [cytoplasm]
   Genes: Slc27a3

3657. Transport of 15-Hydroxy- (8Z, 11Z, 13E)-Eicosatrienoate, Active
   15-Hydroxy-(8Z,11Z,13E)-Eicosatrienoate [extracellular] + ATP [cytoplasm] + H2O [cytoplasm] => 15-Hydroxy-(8Z,11Z,13E)-Eicosatrienoate [cytoplasm] + ADP [cytoplasm] + H+ [cytoplasm] + Orthophosphate [cytoplasm]
   Genes: Slc27a4

3658. Transport of 15-Hydroxy- (8Z, 11Z, 13E)-Eicosatrienoate, Active
   15-Hydroxy-(8Z,11Z,13E)-Eicosatrienoate [extracellular] + ATP [cytoplasm] + H2O [cytoplasm] => 15-Hydroxy-(8Z,11Z,13E)-Eicosatrienoate [cytoplasm] + ADP [cytoplasm] + H+ [cytoplasm] + Orthophosphate [cytoplasm]
   Genes: Slc27a5

Subsystem: Transport, extracellular